Geraniol degradation in an organism or community that the file does not name
Subsystem of caujManual5a (davinsaviro/21soilGEMs), a genome-scale metabolic model of an organism or community that the file does not name. It holds 15 reactions and 26 genes.

1. 3-(4-methylpent-3-en-1-yl)-pent-2-enedioyl-CoA hydro-lyase (R03493), EC 4.2.1.57
   3-Hydroxy-3-(4-methylpent-3-en-1-yl)glutaryl-CoA <-> H2O + 3-(4-Methylpent-3-en-1-yl)pent-2-enedioyl-CoA  (cytoplasm)
   Genes: Cau_ji_chr_1721
   Note: Included by getKEGGModelForOrganism (using HMMs)

2. geranoyl-CoA:carbon-dioxide ligase (ADP-forming) (R03494), EC 6.4.1.5
   ATP + HCO3- + Geranoyl-CoA <-> ADP + Orthophosphate + 3-(4-Methylpent-3-en-1-yl)pent-2-enedioyl-CoA  (cytoplasm)
   Genes: Cau_ji_chr_1720 or Cau_ji_chr_1707 or Cau_ji_chr_1723 or Cau_ji_chr_2205
   Note: Included by getKEGGModelForOrganism (using HMMs)

3. 3-hydroxy-3-(4-methylpent-3-en-1-yl)glutaryl-CoA acetate-lyase (7-methyl-3-oxooct-6-enoyl-CoA-forming) (R08090), EC 4.1.3.4, 4.1.3.26
   3-Hydroxy-3-(4-methylpent-3-en-1-yl)glutaryl-CoA <-> Acetate + 7-Methyl-3-oxo-6-octenoyl-CoA  (cytoplasm)
   Genes: Cau_ji_chr_0388
   Note: Included by getKEGGModelForOrganism (using HMMs)

4. 7-methyl-3-oxo-6-octenoyl-CoA:acetyl-CoA C-acyltransferase (R08091), EC 2.3.1.16
   CoA + 7-Methyl-3-oxo-6-octenoyl-CoA <-> Acetyl-CoA + 5-Methylhex-4-enoyl-CoA  (cytoplasm)
   Genes: Cau_ji_chr_0396 or Cau_ji_chr_1679 or Cau_ji_chr_0056
   Note: Included by getKEGGModelForOrganism (using HMMs)

5. 3-methylcrotonyl-CoA:acetyl-CoA C-acyltransferase (R08095), EC 2.3.1.16
   CoA + 5-Methyl-3-oxo-4-hexenoyl-CoA <-> Acetyl-CoA + 3-Methylcrotonyl-CoA  (cytoplasm)
   Genes: Cau_ji_chr_0396 or Cau_ji_chr_1679 or Cau_ji_chr_0056
   Note: Included by getKEGGModelForOrganism (using HMMs)

6. 3-hydroxy-5-methylhex-4-enoyl-CoA hydro-lyase (R08093), EC 4.2.1.17
   H2O + (2E)-5-Methylhexa-2,4-dienoyl-CoA <-> 3-Hydroxy-5-methylhex-4-enoyl-CoA  (cytoplasm)
   Genes: Cau_ji_chr_4128 or Cau_ji_chr_3652 or Cau_ji_chr_4637 or Cau_ji_chr_2663 or Cau_ji_chr_1069
   Note: Included by getKEGGModelForOrganism (using HMMs)

7. 3-hydroxy-5-methylhex-4-enoyl-CoA:NAD+ oxidoreductase (R08094), EC 1.1.1.35
   NAD+ + 3-Hydroxy-5-methylhex-4-enoyl-CoA <-> NADH + H+ + 5-Methyl-3-oxo-4-hexenoyl-CoA  (cytoplasm)
   Genes: Cau_ji_chr_0792 or Cau_ji_chr_4128 or Cau_ji_chr_3652
   Note: Included by getKEGGModelForOrganism (using HMMs)

8. alcohol dehydrogenase [NAD(P)+] (R10125), EC 1.1.1.-
   NAD+ + beta-Citronellol -> NADH + H+ + (R)-(+)-Citronellal  (cytoplasm)
   Genes: Cau_ji_chr_2794 or Cau_ji_chr_3828
   Note: Included by getKEGGModelForOrganism (using HMMs)

9. rxn07876 (R08087), EC 1.2.1.-
   H2O + NAD+ + (R)-(+)-Citronellal -> NADH + H+ + Citronellate  (cytoplasm)
   Genes: Cau_ji_chr_2794 or Cau_ji_chr_3828
   Note: Included by getKEGGModelForOrganism (using HMMs)

10. citronellyl-CoA ligase (R08088), EC 6.2.1.-
   ATP + CoA + Citronellate -> Diphosphate + AMP + Citronellyl-CoA  (cytoplasm)
   Genes: Cau_ji_chr_1321
   Note: Included by getKEGGModelForOrganism (using HMMs)

11. rxn07878 (R08089), EC 1.3.99.-
   Acceptor + Citronellyl-CoA -> Reduced acceptor + Geranoyl-CoA  (cytoplasm)
   Genes: Cau_ji_chr_1823 or Cau_ji_chr_4110 or Cau_ji_chr_1716 or Cau_ji_chr_4123
   Note: Included by getKEGGModelForOrganism (using HMMs)

12. alcohol dehydrogenase [NAD(P)+] (R10126), EC 1.1.1.-
   NAD+ + (-)-Citronellol -> NADH + H+ + (S)-(-)-Citronellal  (cytoplasm)
   Genes: Cau_ji_chr_2794 or Cau_ji_chr_3828
   Note: Included by getKEGGModelForOrganism (using HMMs)

13. rxn07885 (R08096), EC 1.2.1.-
   H2O + NAD+ + (S)-(-)-Citronellal -> NADH + H+ + Citronellate  (cytoplasm)
   Genes: Cau_ji_chr_2794 or Cau_ji_chr_3828
   Note: Included by getKEGGModelForOrganism (using HMMs)

14. geraniol:NAD+ oxidoreductase (R10308), EC 1.1.1.347
   NAD+ + Geraniol <-> NADH + H+ + Geranial  (cytoplasm)
   Genes: Cau_ji_chr_3767
   Note: Included by getKEGGModelForOrganism (using HMMs)

15. geranial:NAD+ oxidoreductase (R08086), EC 1.2.1.86
   H2O + NAD+ + Geranial <-> NADH + H+ + Geranic acid  (cytoplasm)
   Genes: Cau_ji_chr_0486 or Cau_ji_chr_0845 or Cau_ji_chr_0846
   Note: Included by getKEGGModelForOrganism (using HMMs)